E. coli iJR904 (bioasp/meneco-pp): Glyoxylate Metabolism
Organism: an organism or community that the file does not name
3 reactions.
The model file names no subsystems; reactions are grouped by the subsystem or pathway that their identifiers have in BiGG, VMH, KEGG or MetaCyc, so a group may be only a fragment of its pathway.

- ATP C10H12N5O13P3 + (R)-Glycerate → ADP C10H12N5O10P2 + H+ + 3-Phospho-D-glycerate in the cytosol. Glycerate kinase (EC 2.7.1.31), no gene assigned.
- Glyoxylate + H+ + Nicotinamide adenine dinucleotide - reduced → Nicotinamide adenine dinucleotide + Glycolate C2H3O3 in the cytosol. Glycolate dehydrogenase (NAD) (EC 1.1.1.26, 1.1.1.29, 1.1.1.79), no gene assigned.
- Glyoxylate + H+ + Nicotinamide adenine dinucleotide phosphate - reduced → Nicotinamide adenine dinucleotide phosphate + Glycolate C2H3O3 in the cytosol. Glycolate dehydrogenase (NADP) (EC 1.1.1.79), no gene assigned.